One subsystem of modelPtHT (jdtibochab/sensitivityAnalysis), a genome-scale metabolic model of Phaeodactylum tricornutum CCAP 1055/1: 27 reactions and 24 genes.

- 2 H2O + NAD+ + 1-Pyrroline-5-carboxylate -> H+ + NADH + L-Glutamate in the mitochondrion. 1 pyrroline 5 carboxylate dehydrogenase  mitochondrial (EC 1.2.1.88, 1.5.1.12), encoded by PHATRDRAFT_31906.
- 2-Oxoglutarate + L-Aspartate <-> L-Glutamate + Oxaloacetate in the mitochondrion. Aspartate transaminase (EC 2.6.1.1), encoded by AAT_2 [PHATRDRAFT_23871] or PHATRDRAFT_draft870.
- ATP + L-Glutamate + Ammonium -> H+ + Phosphate + ADP + L-Glutamine in the mitochondrion. Glutamate---ammonia ligase, mitochondria (EC 6.3.1.2), encoded by GLNA [PHATRDRAFT_22357].
- H+ + NADH + 2-Oxoglutarate + L-Glutamine -> NAD+ + 2 L-Glutamate in the mitochondrion. Glutamate synthetase (NADH), mitochondria, encoded by GltX [PHATRDRAFT_51214] and GltD [PHATRDRAFT_20342].
- H2O + NAD+ + L-Glutamate <-> H+ + NADH + Ammonium + 2-Oxoglutarate in the mitochondrion. Glutamate dehydrogenase, mitochondria (EC 1.4.1.2, 1.4.1.3, 1.4.1.4), encoded by PHATRDRAFT_45239.
- 2-Oxoglutarate + 4-Aminobutanoate -> L-Glutamate + Succinic semialdehyde in the mitochondrion. 4-aminobutyrate transaminase, reversible (mitochondrial) (EC 2.6.1.19), encoded by PHATRDRAFT_41686.
- H+ + L-Glutamate -> CO2 + 4-Aminobutanoate in the mitochondrion. Glutamate decarboxylase (EC 4.1.1.15), no gene assigned.
- Pyruvate + 4-Aminobutanoate -> L-Alanine + Succinic semialdehyde in the mitochondrion. 4-aminobutyrate--pyruvate transaminase, encoded by PHATRDRAFT_8945.
- L-Alanine + Glyoxylate -> Pyruvate + Glycine in the mitochondrion. Alanine---glyoxylate aminotransferase (EC 2.6.1.44), encoded by PHATRDRAFT_49601.
- L-Glutamine + Pyruvate <-> L-Alanine + 2-Oxoglutaramate in the mitochondrion. Glutamine-oxo-acid transaminase, encoded by PHATRDRAFT_draft870 or AAT_2 [PHATRDRAFT_23871].
- H2O + 2-Oxoglutaramate -> Ammonium + 2-Oxoglutarate in the mitochondrion. 2-Oxoglutaramate amidohydrolase, encoded by PHATRDRAFT_15536.
- 2-Oxoglutarate + L-Alanine <-> L-Glutamate + Pyruvate in the mitochondrion. L alanine transaminase  mitochondrial (EC 2.6.1.2), encoded by Phatr3_EG02361.
- H2O + NAD+ + Succinic semialdehyde -> 2 H+ + NADH + Succinate in the mitochondrion. Succinate-semialdehyde:NAD+ oxidoreductase, mitochondria (EC 1.2.1.16, 1.2.1.24), encoded by PHATRDRAFT_28191.
- H2O + NADP+ + Succinic semialdehyde -> 2 H+ + NADPH + Succinate in the mitochondrion. Succinate-semialdehyde:NADP+ oxidoreductase Glutamate metabolism / Tyrosine metabolism / Butanoate metabolism EC:1.2.1.16 (EC 1.2.1.79), encoded by PHATRDRAFT_28191.
- 4-Aminobutanoate + Glyoxylate -> Glycine + Succinic semialdehyde in the mitochondrion. 4-aminobutyrate--glyoxylate transaminase, encoded by PHATRDRAFT_8945.
- H2O + 2-Oxosuccinamate -> Ammonium + Oxaloacetate in the chloroplast. 2-Oxosuccinamate amidohydrolase, encoded by PHATRDRAFT_15536.
- 2-Oxoglutarate + L-Aspartate <-> L-Glutamate + Oxaloacetate in the chloroplast. Aspartate aminotransferase, chloroplast (EC 2.6.1.1), encoded by PHATRDRAFT_10257 or PHATRDRAFT_10073 or PHATRDRAFT_draft870.
- ATP + L-Glutamate + Ammonium -> H+ + Phosphate + ADP + L-Glutamine in the chloroplast. Glutamate---ammonia ligase, chloroplast (EC 6.3.1.2), encoded by PHATRDRAFT_51092.
- 2 H+ + 2 Reduced ferredoxin + 2-Oxoglutarate + L-Glutamine -> 2 Oxidized ferredoxin + 2 L-Glutamate in the chloroplast. Glutamate synthase (ferredoxin), chloroplast, encoded by PHATRDRAFT_24739.
- L-Glutamine + Pyruvate <-> L-Alanine + 2-Oxoglutaramate in the chloroplast. Glutamine-oxo-acid transaminase, encoded by PHATRDRAFT_10073 or PHATRDRAFT_10257 or PHATRDRAFT_draft870.
- H2O + 2-Oxoglutaramate -> Ammonium + 2-Oxoglutarate in the chloroplast. 2-Oxoglutaramate amidohydrolase, encoded by PHATRDRAFT_15536.
- H2O + 2-Oxosuccinamate -> Ammonium + Oxaloacetate in the mitochondrion. 2-Oxosuccinamate amidohydrolase, encoded by PHATRDRAFT_15536.
- 2-Oxoglutarate + L-Aspartate <-> L-Glutamate + Oxaloacetate in the cytosol. Aspartate transaminase (EC 2.6.1.1), encoded by PHATRDRAFT_43315 or PHATRDRAFT_10418.
- 2-Oxoglutarate + L-Alanine <-> L-Glutamate + Pyruvate in the cytosol. L-alanine transaminase (EC 2.6.1.2), encoded by PHATRDRAFT_34010.
- H2O + NADP+ + L-Glutamate <-> H+ + NADPH + Ammonium + 2-Oxoglutarate in the cytosol. Glutamate dehydrogenase (NADP) (EC 1.4.1.13, 1.4.1.3, 1.4.1.4), encoded by PHATRDRAFT_13951.
- ATP + Ammonium + L-Aspartate -> H+ + Diphosphate + AMP + L-Asparagine in the cytosol. Asparagine synthetase (EC 6.3.1.1, 6.3.5.4), encoded by PHATRDRAFT_18911 or PHATRDRAFT_44902.
- H2O + L-Asparagine -> Ammonium + L-Aspartate in the cytosol. L-asparaginase (EC 3.5.1.1, 3.5.1.38, 3.5.5.4), encoded by PHATRDRAFT_20905.

Genes: PHATRDRAFT_24739, PHATRDRAFT_51092, PHATRDRAFT_43315, PHATRDRAFT_10418, PHATRDRAFT_10257, PHATRDRAFT_10073, PHATRDRAFT_draft870, AAT_2, PHATRDRAFT_34010, PHATRDRAFT_49601, PHATRDRAFT_28191, GLNA, GltX, GltD, PHATRDRAFT_13951, PHATRDRAFT_45239, PHATRDRAFT_31906, PHATRDRAFT_18911, PHATRDRAFT_44902, PHATRDRAFT_20905, PHATRDRAFT_15536, PHATRDRAFT_8945, PHATRDRAFT_41686, Phatr3_EG02361

Subsystem: Amino acid metabolism: Alanine, Aspartate and Glutamate metabolism